Pentose phosphate pathway in Pseudomonas fluorescens (strain Pf-5 / ATCC BAA-477)
Subsystem of Path2Models BMID000000140239, a genome-scale metabolic model of Pseudomonas fluorescens (strain Pf-5 / ATCC BAA-477). It holds 33 reactions and 29 genes.
The model assigns no subsystems; reactions are grouped by the KEGG pathway of their KEGG reaction, so a group may be only a fragment of its pathway. Arrows are two-way because the pipeline did not curate directions.

reaction | equation | compartment | EC | gene rule | PMID
MNXR2184_i: D-fructose-1,6-bisphosphate D-glyceraldehyde-3-phosphate-lyase (glycerone-phosphate-forming) | D-fructofuranose 1,6-bisphosphate(4-) <-> D-glyceraldehyde 3-phosphate + glycerone phosphate | intracellular | 4.1.2.13 | PFL_5781 | -
MNXR6972_i: D-glyceraldehyde 3-phosphate:NADP+ oxidoreductase | H2O + NADP(+) + D-glyceraldehyde 3-phosphate <-> 2 H(+) + 3-phospho-D-glycerate + NADPH | intracellular | 1.2.1.9 | PFL_3718 or PFL_3808 | -
MNXR1488_i: 2-dehydro-3-deoxy-D-gluconate-6-phosphate D-glyceraldehyde-3-phosphate-lyase | pyruvate + D-glyceraldehyde 3-phosphate <-> 2-dehydro-3-deoxy-6-phosphonato-D-gluconate(3-) | intracellular | 4.1.2.-, 4.1.2.14 | PFL_4608 | -
MNXR1485_i: ATP:2-dehydro-3-deoxy-D-gluconate 6-phosphotransferase | H(+) + 2-dehydro-3-deoxy-6-phosphonato-D-gluconate(3-) + ADP <-> ATP + 2-dehydro-3-deoxy-D-gluconate | intracellular | 2.7.1.45 | PFL_3580 | -
MNXR1874_i: 6-Phospho-D-gluconate hydro-lyase(2-dehydro-3-deoxy-6-phospho-D-gluconate-forming) | H2O + 2-dehydro-3-deoxy-6-phosphonato-D-gluconate(3-) <-> 6-phosphonatooxy-D-gluconate | intracellular | 4.2.1.12 | PFL_4622 | -
MNXR14937_i: 6-Phospho-2-dehydro-D-gluconate:NAD+ 2-oxidoreductase | H(+) + NADH(2-) + 6-phospho-2-dehydro-D-gluconate(3-) <-> 6-phosphonatooxy-D-gluconate + NAD(+) | intracellular | 1.1.1.43 | PFL_2717 | -
MNXR4191_i: 6-phospho-D-gluconate:NADP+ 2-oxidoreductase | H(+) + 6-phospho-2-dehydro-D-gluconate(3-) + NADPH <-> 6-phosphonatooxy-D-gluconate + NADP(+) | intracellular | 1.1.1.43 | PFL_2717 | -
MNXR2793_i: 6-phospho-D-gluconate:NADP+ 2-oxidoreductase (decarboxylating) | CO(2) + D-ribulose 5-phosphate(2-) + NADPH <-> 6-phosphonatooxy-D-gluconate + NADP(+) | intracellular | 1.1.1.-, 1.1.1.44 | PFL_3144 | -
MNXR4190_i: 6-Phospho-D-glucono-1,5-lactone lactonohydrolase | H2O + 6-O-phosphono-D-glucono-1,5-lactone <-> H(+) + 6-phosphonatooxy-D-gluconate | intracellular | 3.1.1.31 | PFL_4609 | -
MNXR2794_i: ATP:D-Gluconate 6-phosphotransferase | H(+) + 6-phosphonatooxy-D-gluconate + ADP <-> ATP + D-gluconate | intracellular | 2.7.1.12 | PFL_4580 | -
MNXR59281_i: D-Gluconate:(acceptor) 2-oxidoreductase | H(+) + D-gluconate + FAD <-> H(+) + FADH2 + 2-dehydro-D-gluconate | intracellular | 1.1.99.3 | PFL_0053 or PFL_0054 or PFL_1001 | -
MNXR8260_i: ATP:2-dehydro-D-gluconate 6-phosphate | H(+) + 6-phospho-2-dehydro-D-gluconate(3-) + ADP <-> ATP + 2-dehydro-D-gluconate | intracellular | 2.7.1.13 | PFL_2719 | -
MNXR6884_i: D-gluconate:NADP+ 2-oxidoreductase | H(+) + 2-dehydro-D-gluconate + NADPH <-> D-gluconate + NADP(+) | intracellular | 1.1.1.215 | PFL_1001 or PFL_0053 or PFL_0054 | -
MNXR2456_i: D-glucose-6-phosphate:NADP+ 1-oxidoreductase | H(+) + 6-O-phosphono-D-glucono-1,5-lactone + NADPH <-> NADP(+) + beta-D-glucose 6-phosphate(2-) | intracellular | 1.1.1.49 | PFL_3143 or PFL_4610 | -
MNXR6501_i: alpha-D-Glucose 6-phosphate ketol-isomerase | alpha-D-glucose 6-phosphate(2-) <-> beta-D-glucose 6-phosphate(2-) | intracellular | 5.1.3.15, 5.3.1.9 | PFL_5280 or PFL_6122 | -
MNXR6068_i: beta-D-Glucose:NADP+ 1-oxoreductase | H(+) + D-glucono-1,5-lactone + NADPH <-> beta-D-glucose + NADP(+) | intracellular | 1.1.1.119, 1.1.1.47 | PFL_4100 | -
MNXR14840_i: beta-D-Glucose:NAD+ 1-oxoreductase | H(+) + NADH(2-) + D-glucono-1,5-lactone <-> beta-D-glucose + NAD(+) | intracellular | 1.1.1.118, 1.1.1.47 | PFL_4100 | -
MNXR6933_i: beta-D-Glucose:oxygen 1-oxidoreductase | beta-D-glucose + dioxygen <-> hydrogen peroxide + D-glucono-1,5-lactone | intracellular | 1.1.3.4, 1.1.3.5 | PFL_4100 | -
MNXR36337_i: D-glucose:ubiquinone oxidoreductase | D-glucono-1,5-lactone + Ubiquinol <-> D-glucopyranose + Ubiquinone | intracellular | 1.1.5.2 | PFL_4916 | -
MNXR56635_i: D-glucose:acceptor 1-oxidoreductase | AH2 + D-glucono-1,5-lactone <-> D-glucopyranose + an oxidized electron acceptor | intracellular | 1.1.99.10, 1.1.99.35 | PFL_4916 | -
MNXR56324_i: Sedoheptulose-7-phosphate:D-glyceraldehyde-3-phosphate glycolaldehyde transferase | sedoheptulose 7-phosphate(2-) + D-glyceraldehyde 3-phosphate <-> D-xylulose 5-phosphate(2-) + D-ribose 5-phosphate | intracellular | 2.2.1.1 | PFL_5786 | -
MNXR55861_i: ATP:D-ribose-5-phosphate diphosphotransferase | H(+) + AMP + 5-phosphoribosyl diphosphate <-> ATP + D-ribose 5-phosphate | intracellular | 2.7.6.1 | PFL_5165 | -
MNXR57089_i: ATP:D-ribose 5-phosphotransferase | H(+) + ADP + D-ribose 5-phosphate <-> ATP + beta-D-ribose | intracellular | 2.7.1.15 | PFL_2105 | -
MNXR55894_i: D-ribose-5-phosphate aldose-ketose-isomerase | D-ribulose 5-phosphate(2-) <-> D-ribose 5-phosphate | intracellular | 5.3.1.20, 5.3.1.6 | PFL_5906 | -
MNXR55844_i: D-Ribose 1,5-phosphomutase | alpha-D-ribose 1-phosphate(2-) <-> D-ribose 5-phosphate | intracellular | 5.4.2.2, 5.4.2.7 | PFL_3231 or PFL_6054 | -
MNXR4653_i: D-Ribulose-5-phosphate 3-epimerase | D-xylulose 5-phosphate(2-) <-> D-ribulose 5-phosphate(2-) | intracellular | 5.1.3.1 | PFL_5631 | -
MNXR35646_i: D-Fructose 6-phosphate:D-glyceraldehyde-3-phosphate glycolaldehyde transferase | D-xylulose 5-phosphate(2-) + D-erythrose 4-phosphate(2-) <-> D-glyceraldehyde 3-phosphate + beta-D-fructofuranose 6-phosphate(2-) | intracellular | 2.2.1.1 | PFL_5786 | -
MNXR35645_i: sedoheptulose-7-phosphate:D-glyceraldehyde-3-phosphate glyceronetransferase | D-erythrose 4-phosphate(2-) + beta-D-fructofuranose 6-phosphate(2-) <-> sedoheptulose 7-phosphate(2-) + D-glyceraldehyde 3-phosphate | intracellular | 2.2.1.2 | PFL_1974 | -
MNXR39683_i: D-Fructose-1,6-bisphosphate 1-phosphohydrolase | H2O + D-fructofuranose 1,6-bisphosphate(4-) <-> beta-D-fructofuranose 6-phosphate(2-) + phosphate | intracellular | 3.1.3.11 | PFL_0393 | -
MNXR35757_i: alpha-D-Glucose 6-phosphate ketol-isomerase | beta-D-fructofuranose 6-phosphate(2-) <-> alpha-D-glucose 6-phosphate(2-) | intracellular | 5.3.1.9 | PFL_5280 | -
MNXR39694_i: ATP:D-fructose-6-phosphate 1-phosphotransferase | H(+) + D-fructofuranose 1,6-bisphosphate(4-) + ADP <-> ATP + beta-D-fructofuranose 6-phosphate(2-) | intracellular | 2.7.1.11 | PFL_0393 | -
MNXR39702_i: ADP:D-fructose-6-phosphate 1-phosphotransferase | H(+) + AMP + D-fructofuranose 1,6-bisphosphate(4-) <-> ADP + beta-D-fructofuranose 6-phosphate(2-) | intracellular | 2.7.1.146 | PFL_0393 | -
MNXR34453_i: R02750 | H(+) + 2-deoxy-D-ribofuranose 5-phosphate(2-) + ADP <-> ATP + Deoxyribose | intracellular | 2.7.1.15 | PFL_2105 | -

Genes: PFL_5781, PFL_0393, PFL_5280, PFL_6122, PFL_3718, PFL_3808, PFL_4608, PFL_2105, PFL_5165, PFL_5786, PFL_5906, PFL_5631, PFL_2717, PFL_2719, PFL_3144, PFL_4609, PFL_3143, PFL_4610, PFL_3580, PFL_4622, PFL_4580, PFL_4916, PFL_4100, PFL_0053, PFL_0054, PFL_1001, PFL_1974, PFL_3231, PFL_6054